AGORA2 Streptococcus sanguinis SK408: Pentose phosphate pathway
Organism: Streptococcus sanguinis SK408
15 reactions and 22 genes.

1. glucose 6-phosphate dehydrogenase (G6PDH2)
   D-Glucose 6-phosphate + NADP+ → 6-phospho-D-glucono-1,5-lactone + H+ + NADPH  (cytosol)
   Genes: HMPREF9391_RS10250 or WP_002916992.1

2. 6-Phosphogluconolactonase (PGL), EC 3.1.1.31
   6-phospho-D-glucono-1,5-lactone + H2O → 6-Phospho-D-gluconate + H+  (cytosol)
   Genes: 888818.3.949_32.peg

3. Phosphogluconate Dehydrogenase (GND), EC 1.1.1.351, 1.1.1.44
   6-Phospho-D-gluconate + NADP+ → CO2 + NADPH + D-ribulose 5-phosphate(2-)  (cytosol)
   Genes: 888818.3.19_18.peg

4. Ribulose 5-Phosphate 3-Epimerase (RPE), EC 5.1.3.1
   D-ribulose 5-phosphate(2-) ⇌ D-xylulose 5-phosphate(2-)  (cytosol)
   Genes: (HMPREF9391_RS03950 or rpe [WP_002893879.1]) or (HMPREF9391_RS09535 or WP_023916387.1)

5. Transketolase (TKT1), EC 2.2.1.1
   alpha-D-Ribose 5-phosphate + D-xylulose 5-phosphate(2-) ⇌ Glyceraldehyde 3-phosphate + Sedoheptulose 7-phosphate  (cytosol)
   Genes: 888818.3.1933_42.peg

6. 2-Deoxy-D-ribose-5-phosphate acetaldehyde-lyase (DRPAr), EC 4.1.2.4
   2-deoxy-D-ribose 5-phosphate(2-) ⇌ Acetaldehyde + Glyceraldehyde 3-phosphate  (cytosol)
   Genes: HMPREF9391_RS07510

7. Transaldolase (TALA), EC 2.2.1.2
   Glyceraldehyde 3-phosphate + Sedoheptulose 7-phosphate ⇌ D-Erythrose 4-phosphate + D-Fructose 6-phosphate  (cytosol)
   Genes: 888818.3.1634_41.peg

8. Sedoheptulose 1,7-bisphosphate D-glyceraldehyde-3-phosphate-lyase (FBA3), EC 4.1.2.13
   Sedoheptulose 1,7-bisphosphate ⇌ Dihydroxyacetone phosphate + D-Erythrose 4-phosphate  (cytosol)
   Genes: HMPREF9391_RS04550

9. Transketolase (TKT2), EC 2.2.1.1
   D-Erythrose 4-phosphate + D-xylulose 5-phosphate(2-) ⇌ D-Fructose 6-phosphate + Glyceraldehyde 3-phosphate  (cytosol)
   Genes: 888818.3.1933_42.peg

10. ATPSedoheptulose 7-phosphate 1-phosphotransferase (PFK_3), EC 2.7.1.11
   ATP + Sedoheptulose 7-phosphate → ADP + H+ + Sedoheptulose 1,7-bisphosphate  (cytosol)
   Genes: HMPREF9391_RS06665

11. Ribose-5-Phosphate Isomerase (RPI), EC 5.3.1.6
   alpha-D-Ribose 5-phosphate ⇌ D-ribulose 5-phosphate(2-)  (cytosol)
   Genes: HMPREF9391_RS08830 or WP_002917153.1

12. ATP:Sedoheptulose 1-Phosphotransferase (HMR_9800), EC 2.7.1.3
   Sedoheptulose + ATP ⇌ Sedoheptulose 1-phosphate + ADP + H+  (cytosol)
   Genes: HMPREF9391_RS07495

13. Phosphopentomutase (PPM), EC 5.4.2.-, 5.4.2.2, 5.4.2.7
   alpha-D-Ribose 1-phosphate ⇌ alpha-D-Ribose 5-phosphate  (cytosol)
   Genes: WP_002917154.1 or DQM63_RS06555 [WP_002900169.1] or HMPREF9391_RS08825

14. Phosphoribosylpyrophosphate Synthetase (PRPPS), EC 2.7.6.1
   ATP + alpha-D-Ribose 5-phosphate ⇌ AMP + H+ + 5-Phospho-alpha-D-ribose 1-diphosphate  (cytosol)
   Genes: DQM63_RS00210 [WP_002894321.1] or HMPREF9391_RS02920 or HMPREF9391_RS08580

15. 2-Deoxy-D-Ribose 1-Phosphate 1, 5-Phosphomutase Ec:5.4.2.7 (r0570)
   2-Deoxy-D-ribose 1-phosphate ⇌ 2-deoxy-D-ribose 5-phosphate(2-)  (cytosol)
   Genes: HMPREF9391_RS08825 or DQM63_RS06555 [WP_002900169.1] or WP_002917154.1

Genes: HMPREF9391_RS07510, HMPREF9391_RS04550, HMPREF9391_RS10250, WP_002916992.1, 888818.3.19_18.peg, HMPREF9391_RS07495, HMPREF9391_RS06665, 888818.3.949_32.peg, WP_002917154.1, DQM63_RS06555, HMPREF9391_RS08825, DQM63_RS00210, HMPREF9391_RS02920, HMPREF9391_RS08580, HMPREF9391_RS03950, rpe, HMPREF9391_RS09535, WP_023916387.1, HMPREF9391_RS08830, WP_002917153.1, 888818.3.1634_41.peg, 888818.3.1933_42.peg